KBase model GCF_000019725.1: D-Alanine metabolism
Organism: Methylobacterium radiotolerans JCM 2831
3 reactions and 2 genes.
The model file names no subsystems; reactions are grouped by the subsystem or pathway that their identifiers have in BiGG, VMH, KEGG or MetaCyc, so a group may be only a fragment of its pathway.

1. alanine racemase (rxn00283_c0), EC 5.1.1.1
   L-Alanine <=> D-Alanine  (cytosol)
   Genes: alr [MRAD2831_RS51305] and alr [MRAD2831_RS55845]
   KEGG R00401

2. D-Alanine:2-oxoglutarate aminotransferase (rxn00849_c0), EC 2.6.1.21
   2-Oxoglutarate + D-Alanine <=> Pyruvate + D-Glutamate  (cytosol)
   Genes: MRAD2831_RS59845
   KEGG R01148

3. D-AlanineD-Alanine ligase (ADP-forming) (rxn00851_c0), EC 6.3.2.4
   ATP + 2 D-Alanine => ADP + Phosphate + H+ + Ala-Ala  (cytosol)
   KEGG R01150

Genes: MRAD2831_RS59845, alr